One subsystem of Pantoea.dispersa_18_model (LanCong07/maize), a genome-scale metabolic model of Pantoea dispersa: 11 reactions.
The model file names no subsystems; reactions are grouped by the subsystem or pathway that their identifiers have in BiGG, VMH, KEGG or MetaCyc, so a group may be only a fragment of its pathway.

reaction | equation | compartment | EC | gene rule | PMID
Murein D,D-endopeptidase (murein3px4p) (periplasm) | H2O + Two disacharide linked murein units, tripeptide crosslinked tetrapeptide (A2pm->D-ala) (middle of chain) -> Two linked disacharide tetrapeptide and tripeptide murein units (uncrosslinked, middle of chain) | periplasm | - | - | -
Murein lytic transglycosylase (murein4p3p) (periplasm) | Two linked disacharide tetrapeptide and tripeptide murein units (uncrosslinked, middle of chain) -> N-Acetyl-D-glucosamine(anhydrous)N-Acetylmuramyl-tripeptide + N-Acetyl-D-glucosamine(anhydrous)N-Acetylmuramyl-tetrapeptide | periplasm | - | - | -
N-Acetyl-D-glucosamine(anhydrous)N-Acetylmuramyl-tripeptide amidase (periplasm) | N-Acetyl-D-glucosamine(anhydrous)N-Acetylmuramyl-tripeptide + H2O -> L-alanine-D-glutamate-meso-2,6-diaminoheptanedioate + N-Acetyl-D-glucosamine(anhydrous)N-Acetylmuramic acid | periplasm | - | - | -
Tripeptide (LalaDgluMdap) transport via ABC system (periplasm) | L-alanine-D-glutamate-meso-2,6-diaminoheptanedioate [periplasm] + ATP [cytosol] + H2O [cytosol] -> L-alanine-D-glutamate-meso-2,6-diaminoheptanedioate [cytosol] + ADP [cytosol] + H+ [cytosol] + Phosphate [cytosol] | several | - | - | -
UDP-N-acetylmuramate:L-alanyl-gamma-D-glutamyl-meso-diaminopimelate ligase | L-alanine-D-glutamate-meso-2,6-diaminoheptanedioate + ATP + UDP-N-acetylmuramate -> ADP + H+ + Phosphate + UDP-N-acetylmuramoyl-L-alanyl-D-gamma-glutamyl-meso-2,6-diaminopimelate | cytosol | - | - | -
N-Acetyl-D-glucosamine(anhydrous)N-Acetylmuramyl-tetrapeptide amidase (periplasm) | N-Acetyl-D-glucosamine(anhydrous)N-Acetylmuramyl-tetrapeptide + H2O -> L-alanine-D-glutamate-meso-2,6-diaminoheptanedioate-D-alanine + N-Acetyl-D-glucosamine(anhydrous)N-Acetylmuramic acid | periplasm | - | - | -
Tetrapeptide (LalaDgluMdapDala) transport via ABC system (periplasm) | L-alanine-D-glutamate-meso-2,6-diaminoheptanedioate-D-alanine [periplasm] + ATP [cytosol] + H2O [cytosol] -> L-alanine-D-glutamate-meso-2,6-diaminoheptanedioate-D-alanine [cytosol] + ADP [cytosol] + H+ [cytosol] + Phosphate [cytosol] | several | - | - | -
UDP-N-acetylmuramate:L-alanyl-gamma-D-glutamyl-meso-diaminopimelate-D-alanine ligase | L-alanine-D-glutamate-meso-2,6-diaminoheptanedioate-D-alanine + ATP + UDP-N-acetylmuramate -> ADP + H+ + Phosphate + UDP-N-acetylmuramoyl-L-alanyl-D-gamma-glutamyl-meso-2,6-diaminopimelate-D-alanine | cytosol | - | - | -
UDP-N-acetylmuramoyl-L-alanyl-D-gamma-glutamyl-meso-2,6-diaminopimelate-D-alanine L,D-carboxypeptidase | H2O + UDP-N-acetylmuramoyl-L-alanyl-D-gamma-glutamyl-meso-2,6-diaminopimelate-D-alanine -> D-Alanine + UDP-N-acetylmuramoyl-L-alanyl-D-gamma-glutamyl-meso-2,6-diaminopimelate | cytosol | - | - | -
Murein L,D-endopeptidase (murein3px3p) (periplasm) | H2O + Two disacharide linked murein units, tripeptide crosslinked tripeptide (A2pm->A2pm) (middle of chain) -> Two linked disacharide tripeptide murein units (uncrosslinked, middle of chain) | periplasm | - | - | -
Murein lytic transglycosylase (murein3p3p) (periplasm) | Two linked disacharide tripeptide murein units (uncrosslinked, middle of chain) -> 2 N-Acetyl-D-glucosamine(anhydrous)N-Acetylmuramyl-tripeptide | periplasm | - | - | -

Subsystem: Murein Recycling